Exchange and demand reactions in Blautia massiliensis (ex Durand et al. 2017)
Subsystem of 1737424.61 (emmamglass/ProbioticsAndWomensHealth), a genome-scale metabolic model of Blautia massiliensis (ex Durand et al. 2017). It holds 50 reactions.

Boundary reactions, extracellular, both ways: Co2+; Adenosine; Fe2+; Na+; D-Fructose; K+; L-Phenylalanine; Ca2+; L-Proline; PAN; L-Leucine; Pyridoxol; Citrulline; Thiamin; Phosphate; L-Methionine; Cl-; BIOT; Deoxycytidine; Citrate; L-Valine; L-Tryptophan; Oxaloacetate; Tetrathionate; Mn2+; L-Histidine; Thyminose; Riboflavin; Mg; D-fructose-6-phosphate; H+; H2O; Sulfite; methymenaquinol 7; L-Alanine; L-Arginine; L-Asparagine; L-Aspartate; L-Cysteine; L-Glutamine; L-Glutamate; Glycine; L-Isoleucine; L-Lysine; L-Serine; L-Threonine; L-Tyrosine; D-Glucose; CoproporphyrinogenIII.
Boundary reactions, cytosol, leaves the system: Biomass.